Anaplerotic Reactions in an organism or community that the file does not name
Subsystem of SRR9275007.asm1 (Gibbons-Lab/2021_microbiome_course_data), a genome-scale metabolic model of an organism or community that the file does not name. It holds 4 reactions and 5 genes.
The model file names no subsystems; reactions are grouped by the subsystem or pathway that their identifiers have in BiGG, VMH, KEGG or MetaCyc, so a group may be only a fragment of its pathway.

reaction | equation | compartment | EC | gene rule | PMID
Malic enzyme (NADP) | L-Malate + NADP+ => CO2 + NADPH + Pyruvate | cytosol | 1.1.1.40 | k141_46_185 | -
Inorganic diphosphatase | H2O + Diphosphate => H+ + 2 Phosphate | cytosol | 3.6.1.1 | k141_23_47 or k141_29_16 or k141_46_137 | -
Inorganic triphosphatase | H2O + Inorganic triphosphate => H+ + Phosphate + Diphosphate | cytosol | 3.6.1.25 | k141_29_16 or k141_46_137 | -
Phosphoenolpyruvate carboxylase | CO2 + H2O + Phosphoenolpyruvate => H+ + Oxaloacetate + Phosphate | cytosol | 4.1.1.31 | k141_9_34 | -